1496.3129.PATRIC.KEGGprot.bhi (csbl/cdifficile_diet_interactions): Glycerolipid metabolism
Organism: an organism or community that the file does not name
8 reactions and 14 genes.
The model file names no subsystems; reactions are grouped by the subsystem or pathway that their identifiers have in BiGG, VMH, KEGG or MetaCyc, so a group may be only a fragment of its pathway.
Identifiers like sals:SLNWT_5536 are KEGG genes, often of other species, which seem to stand in for this genome's matching genes.

- Triglyceride + CoA <=> Acyl-CoA + 1,2-Diacyl-sn-glycerol in the cytosol. Acyl-Coa:1,2-Diacyl-Sn-Glycerol O-Acyltransferase (EC 2.3.1.20), encoded by sals:SLNWT_5536.
- 1,2-Diacyl-sn-glycerol + ATP <=> 1,2-diacyl-sn-glycerol 3-phosphate + ADP + H+ in the cytosol. ATP:1,2-diacylglycerol 3-phosphotransferase (EC 2.7.1.107), encoded by apr:Apre_0330 or cdf:CD630_24390 or pdc:CDIF630_02283.
- UDP-glucose + 1,2-Diacyl-sn-glycerol <=> Glcbeta1->3acyl2Gro + UDP in the cytosol. UDPglucose:1,2-diacylglycerol 3-D-glucosyltransferase (EC 2.4.1.157, 2.4.1.336), encoded by mpz:Marpi_0366 or cdf:CD630_00190 or cdf:CD630_13440 or tnr:Thena_0183 or tur:AT726_09390.
- UDP-glucose + Glcbeta1->3acyl2Gro <=> Diglucosyl-diacylglycerol + UDP in the cytosol. Diglucosyl diacylglycerol synthase (EC 2.4.1.-, 2.4.1.315), encoded by cdf:CD630_00190 or cdf:CD630_13440 or tur:AT726_09390.
- Glyceride + H2O <=> Carboxylic acid + H+ + Glycerol in the cytosol. Monoacylglycerol Acylhydrolase (EC 3.1.1.23, 3.1.1.79), encoded by pob:LPB03_09055.
- ATP + Glycerol <=> ADP + H+ + Glycerol-3-phosphate in the cytosol. ATP:glycerol 3-phosphotransferase (EC 2.7.1.30), encoded by cdf:CD630_07410 or cdc:CD196_1250.
- Glycerol-3-phosphate + H2O => Glycerol + Phosphate in the cytosol. Sn-Glycerol-3-Phosphate Phosphohydrolase (EC 3.1.3.21), encoded by vig:BKP57_15180.
- H2O + NAD + D-Glyceraldehyde => NADH + 2 H+ + Glycerate in the cytosol. D-Glyceraldehyde:Nad+ Oxidoreductase (EC 1.2.1.3), encoded by cdf:CD630_22060.

Genes: vig:BKP57_15180, cdf:CD630_07410, cdc:CD196_1250, apr:Apre_0330, cdf:CD630_24390, pdc:CDIF630_02283, mpz:Marpi_0366, cdf:CD630_00190, cdf:CD630_13440, tnr:Thena_0183, tur:AT726_09390, sals:SLNWT_5536, pob:LPB03_09055, cdf:CD630_22060